Metabolite Repair in Escherichia coli (genome 562.47724)
Subsystem of BiGGr 562_47724, a genome-scale metabolic model of Escherichia coli (genome 562.47724). It holds 8 reactions and 2 genes.
The model file names no subsystems; reactions are grouped by the subsystem or pathway that their identifiers have in BiGG, VMH, KEGG or MetaCyc, so a group may be only a fragment of its pathway.

1. NADPHX dehydratase
   ADP(3-) + (S)-NADPHX(4-) -> adenosine 5'-monophosphate(2-) + hydron + NADPH(4-) + phosphate  (cytosol)
   Genes: AGOBELDC_03466

2. NADPH hydratase
   H2O + NADPH(4-) -> (R)-NADPHX(4-)  (cytosol)
   Genes: AGOBELDC_00882

3. NADPHX epimerase
   (R)-NADPHX(4-) <-> (S)-NADPHX(4-)  (cytosol)
   Genes: AGOBELDC_03466

4. NADPH hydratase
   H2O + NADPH(4-) -> (S)-NADPHX(4-)  (cytosol)
   Genes: AGOBELDC_00882

5. NADH hydratase
   H2O + NADH(2-) -> (R)-NADHX(2-)  (cytosol)
   Genes: AGOBELDC_00882

6. NADHX epimerase
   (S)-NADHX(2-) <-> (R)-NADHX(2-)  (cytosol)
   Genes: AGOBELDC_03466

7. NADHX dehydratase
   ADP(3-) + (S)-NADHX(2-) -> adenosine 5'-monophosphate(2-) + hydron + NADH(2-) + phosphate  (cytosol)
   Genes: AGOBELDC_03466

8. NADH hydratase
   H2O + NADH(2-) -> (S)-NADHX(2-)  (cytosol)
   Genes: AGOBELDC_00882